One subsystem of 146827.6 (emmamglass/ProbioticsAndWomensHealth), a genome-scale metabolic model of Corynebacterium simulans: 10 reactions and 11 genes.
The model file names no subsystems; reactions are grouped by the subsystem or pathway that their identifiers have in BiGG, VMH, KEGG or MetaCyc, so a group may be only a fragment of its pathway.
Identifiers like lali:LA20249_08940 are KEGG genes, often of other species, which seem to stand in for this genome's matching genes.

- 5-Amino-6--5-phosphoribitylaminouracil + H2O => 4--1-D-Ribitylamino-5-aminouracil + Phosphate in the cytosol. 5-amino-6-(5-phosphoribitylamino)uracil phosphatase (EC 3.1.3.-, 3.1.3.104), encoded by lali:LA20249_08940 or erm:EYR00_04730 or bjs:MY9_1214.
- 4--1-D-Ribitylamino-5-aminouracil + 3-4-dihydroxy-2-butanone4-phosphate => 6-7-Dimethyl-8--1-D-ribityllumazine + 2 H2O + Phosphate + H+ in the cytosol. 5-amino-6-(D-ribitylamino)uracil butanedionetransferase (EC 2.5.1.78), encoded by csp:WM42_0158.
- H+ + 2 6-7-Dimethyl-8--1-D-ribityllumazine => Riboflavin + 4--1-D-Ribitylamino-5-aminouracil in the cytosol. 6,7-Dimethyl-8-(1-D-ribityl)lumazine:6,7-dimethyl-8-(1-D-ribityl) (EC 2.5.1.9), encoded by csp:WM42_0160.
- ATP + Riboflavin <=> ADP + FMN in the cytosol. ATP:riboflavin 5'-phosphotransferase (EC 2.7.1.26), encoded by paw:PAZ_c00660 or sbr:SY1_23010 or cstr:CBE89_05805.
- FMN + H2O => Riboflavin + Phosphate + H+ in the cytosol. Fmn Hydrolase (EC 3.1.3.-, 3.1.3.102, 3.1.3.2), encoded by lali:LA20249_08940 or erm:EYR00_04730 or paw:PAZ_c00660.
- ATP + FMN => PPi + FAD in the cytosol. ATP:FMN adenylyltransferase (EC 2.7.7.2), encoded by sbr:SY1_23010 or cstr:CBE89_05805.
- NADP + 5-Amino-6--5-phosphoribitylaminouracil <=> NADPH + H+ + 5-Amino-6--5-phosphoribosylaminouracil in the cytosol. 5-Amino-6-(5-Phosphoribitylamino)Uracil:Nadp+ 1'-Oxidoreductase (EC 1.1.1.193), encoded by csp:WM42_0161 or sco:SCO6058.
- D-Ribulose5-phosphate => 3-4-dihydroxy-2-butanone4-phosphate + Formate + H+ in the cytosol. 3,4-Dihydroxy-2-butanone 4-phosphate synthase (EC 4.1.99.12), encoded by csp:WM42_0159.
- 3 H2O + GTP => PPi + Formate + 3 H+ + 2,5-Diamino-6-(5'-phosphoribosylamino)-4-pyrimidineone in the cytosol. GTP 7,8-8,9-dihydrolase (diphosphate-forming) (EC 3.5.4.25), encoded by csp:WM42_0159.
- 2,5-Diamino-6-(5'-phosphoribosylamino)-4-pyrimidineone + H2O + H+ => 5-Amino-6--5-phosphoribosylaminouracil + NH3 in the cytosol. 2,5-Diamino-6-hydroxy-4-(5-phosphoribosylamino)-pyrimidine 2-aminohydrolase (EC 3.5.4.26), encoded by csp:WM42_0161.

Subsystem: Riboflavin metabolism